One subsystem of lane121s003962_megahit (franciscozorrilla/soil_auxo), a genome-scale metabolic model of an organism or community that the file does not name: 4 reactions and 4 genes.
The model file names no subsystems; reactions are grouped by the subsystem or pathway that their identifiers have in BiGG, VMH, KEGG or MetaCyc, so a group may be only a fragment of its pathway.

- FMN C17H19N4O9P + H+ + NADPH -> Flavin mononucleotide reduced C17H21N4O9P + NADP+ in the cytosol. FMN reductase  NADPH dependent, no gene assigned.
- 4 H+ [cytosol] + Menaquinol 7 [cytosol] + 0.5 O2 [cytosol] -> H2O [cytosol] + 4 H+ [extracellular space] + Menaquinone 7 [cytosol]. Menauinol oxidase  72 protons, encoded by k141_1148_flag_1_multi_6_0000_len_2134_2 and k141_42_flag_1_multi_4_0000_len_3425_5.
- H+ + Menaquinone 7 + NADH -> Menaquinol 7 + NAD+ in the cytosol. NADH dehydrogenase  Menaquinone 7  no proton, encoded by k141_194_flag_1_multi_5_0000_len_3681_2.
- 2 H+ [cytosol] + Menaquinol 7 [cytosol] + Nitrate [cytosol] -> H2O [cytosol] + 2 H+ [extracellular space] + Menaquinone 7 [cytosol] + Nitrite [cytosol]. Nitrate reductase, encoded by k141_1287_flag_1_multi_5_0000_len_2853_1.

Genes: k141_1148_flag_1_multi_6_0000_len_2134_2, k141_42_flag_1_multi_4_0000_len_3425_5, k141_194_flag_1_multi_5_0000_len_3681_2, k141_1287_flag_1_multi_5_0000_len_2853_1

Subsystem: Membrane bioenergetics